Phenylpropanoid biosynthesis in an organism or community that the file does not name
Subsystem of 1496.3080.PATRIC.KEGGprot.bhi (csbl/cdifficile_diet_interactions), a genome-scale metabolic model of an organism or community that the file does not name. It holds 4 reactions and 4 genes.
The model file names no subsystems; reactions are grouped by the subsystem or pathway that their identifiers have in BiGG, VMH, KEGG or MetaCyc, so a group may be only a fragment of its pathway.
Gene identifiers with a prefix, such as noa:BKM31_32915, appear to be sequence matches in KEGG and can belong to other species.

- beta-D-Glucosyl-2-coumarinate + H2O <-> 2-Coumarinate + beta-D-Glucose in the cytosol. Beta-D-Glucosyl-2-Coumarinate Glucohydrolase (EC 3.2.1.21), encoded by noa:BKM31_32915 or now:GBF35_11770.
- 4-Coumarate + H+ -> 4-Vinylphenol + CO2 in the cytosol. phenylacrylic acid decarboxylase (EC 4.1.1.-), encoded by din:Selin_2041.
- Caffeate + H+ -> 3,4-Dihydroxystyrene + CO2 in the cytosol. rxn02415 (EC 4.1.1.-), encoded by din:Selin_2041.
- 5-Hydroxyferuloyl-CoA + S-Adenosyl-L-methionine <-> Sinapoyl-CoA + S-Adenosyl-homocysteine + H+ in the cytosol. S-Adenosyl-L-Methionine:Caffeoyl-Coa 3-O-Methyltransferase (EC 2.1.1.104), encoded by bce:BC4378.